Glutathione metabolism in an organism or community that the file does not name
Subsystem of Model Exported from COBRA Toolbox (emilpaulitz/PCM), a genome-scale metabolic model of an organism or community that the file does not name. It holds 10 reactions and 6 genes.

1. glutathione:NADP+ oxidoreductase (R00115), EC 1.8.1.7
   NADPH + H+, proton + Glutathione disulfide -> NADP+ + 2 Glutathione  (chloroplast)
   Genes: ATJea_3G50090

2. glutathione:hydrogen-peroxide oxidoreductase (R00274)
   Hydrogen peroxide + 2 Glutathione -> 2 H2O, water + Glutathione disulfide  (chloroplast)
   Genes: ATJea_4G38720
   Note: Imported from aragem model, gpr from Uniprot

3. 5-oxo-L-proline amidohydrolase (ATP-hydrolysing) (R00251)
   2 H2O, water + Adenosine 5-triphosphate + 5-Oxoproline -> Adenosine 5-diphosphate + Orthophosphate + Glutamate + 2 H+, proton  (chloroplast)
   Note: Evidence and GPR from Uniprot or BRENDA

4. L-glutamate:L-cysteine gamma-ligase (ADP-forming) (R00894), EC 6.3.2.2
   Adenosine 5-triphosphate + Glutamate + Cysteine -> Adenosine 5-diphosphate + Orthophosphate + gamma-L-Glutamyl-L-cysteine  (chloroplast)
   Genes: ATJea_4G29950

5. gamma-L-glutamyl-L-cysteine:glycine ligase (ADP-forming) (R00497)
   Adenosine 5-triphosphate + Glycine + gamma-L-Glutamyl-L-cysteine -> Adenosine 5-diphosphate + Orthophosphate + Glutathione + 2 H+, proton  (chloroplast)
   Genes: ATJea_5G33830
   Note: Imported from aragem model, gpr from Uniprot

6. glutathione gamma-glutamylaminopeptidase (R00494)
   H2O, water + Glutathione -> Glutamate + Cys-Gly  (chloroplast)
   Note: Evidence and GPR from Uniprot or BRENDA

7. L-cysteinylglycine dipeptidase (R00899_EXP_1)
   H2O, water + Cys-Gly -> Glycine + Cysteine  (chloroplast)
   Genes: ATJea_4G37800
   Note: Imported from aragem model, gpr from Uniprot

8. L-cysteinylglycine dipeptidase (R00899_EXP_2)
   H2O, water + Cys-Gly -> Glycine + Cysteine  (chloroplast)
   Genes: ATJea_4G37810
   Note: Imported from aragem model, gpr from Uniprot

9. Isocitrate:NADP+ oxidoreductase (decarboxylating) (R00267), EC 1.1.1.42
   NADP+ + Isocitrate -> NADPH + alpha-Ketoglutarate, 2-Oxoglutarate + CO2, carbon dioxide  (chloroplast)

10. Isocitrate:NADP+ oxidoreductase (decarboxylating) (reversible) (R00267_REV), EC 1.1.1.42
   NADPH + alpha-Ketoglutarate, 2-Oxoglutarate + CO2, carbon dioxide -> NADP+ + Isocitrate  (chloroplast)

Genes: ATJea_3G50090, ATJea_4G38720, ATJea_5G33830, ATJea_4G29950, ATJea_4G37800, ATJea_4G37810